Path2Models BMID000000141127: One carbon pool by folate
Organism: Taylorella asinigenitalis (strain MCE3)
25 reactions and 18 genes.
The model assigns no subsystems; reactions are grouped by the KEGG pathway of their KEGG reaction, so a group may be only a fragment of its pathway. Arrows are two-way because the pipeline did not curate directions.

reaction | equation | compartment | EC | gene rule | PMID
5,10-Methylenetetrahydrofolate:dUMP C-methyltransferase | (6R)-5,10-methylenetetrahydrofolate + dUMP ⇌ dTMP + dihydrofolate(2-) | intracellular | 2.1.1.45 | TASI_0326 or MetaCyc_GH5G_325_MONOMER | -
5,6,7,8-tetrahydrofolate:NAD+ oxidoreductase | H(+) + NADH(2-) + dihydrofolate(2-) ⇌ (6S)-5,6,7,8-tetrahydrofolate + NAD(+) | intracellular | 1.5.1.3 | TASI_0327 | -
dihydrofolate:NAD+ oxidoreductase | H(+) + NADH(2-) + folate ⇌ dihydrofolate(2-) + NAD(+) | intracellular | 1.5.1.3 | TASI_0327 | -
5,6,7,8-tetrahydrofolate:NADP+ oxidoreductase | H(+) + dihydrofolate(2-) + NADPH ⇌ NADP(+) + (6S)-5,6,7,8-tetrahydrofolate | intracellular | 1.5.1.3 | TASI_0327 or MetaCyc_GH5G_326_MONOMER | -
dihydrofolate:NADP+ oxidoreductase | H(+) + NADPH + folate ⇌ dihydrofolate(2-) + NADP(+) | intracellular | 1.5.1.3 | TASI_0327 | -
5,10-methylenetetrahydrofolate:NADP+ oxidoreductase | (6R)-5,10-methylenetetrahydrofolate + NADP(+) ⇌ (6R)-5,10-methenyltetrahydrofolate + NADPH | intracellular | 1.5.1.5 | TASI_0906 or MetaCyc_GH5G_905_MONOMER | -
R04326 | H2O + N(1)-(5-phospho-D-ribosyl)glycinamide(1-) + (6R)-5,10-methenyltetrahydrofolate ⇌ 2 H(+) + N(2)-formyl-N(1)-(5-phospho-D-ribosyl)glycinamide(2-) + (6S)-5,6,7,8-tetrahydrofolate | intracellular | 2.1.2.2 | TASI_1089 | -
10-Formyltetrahydrofolate:5'-phosphoribosylglycinamide formyltransferase | H(+) + N(2)-formyl-N(1)-(5-phospho-D-ribosyl)glycinamide(2-) + (6S)-5,6,7,8-tetrahydrofolate ⇌ 10-formyltetrahydrofolate(2-) + N(1)-(5-phospho-D-ribosyl)glycinamide(1-) | intracellular | 2.1.2.2 | TASI_1089 or TASI_1257 or MetaCyc_GH5G_1085_MONOMER | -
10-Formyltetrahydrofolate:5'-phosphoribosyl-5-amino-4-imidazolecarboxamide formyltransferase | 10-formyltetrahydrofolate(2-) + 5-amino-1-(5-phospho-D-ribosyl)imidazole-4-carboxamide(2-) ⇌ 5-formamido-1-(5-phospho-D-ribosyl)imidazole-4-carboxamide(2-) + (6S)-5,6,7,8-tetrahydrofolate | intracellular | 2.1.2.3 | TASI_1257 or TASI_1089 or MetaCyc_GH5G_1252_MONOMER | -
5,10-Methylenetetrahydrofolate:glycine hydroxymethyltransferase | (6R)-5,10-methylenetetrahydrofolate + H2O + glycine ⇌ L-serine + (6S)-5,6,7,8-tetrahydrofolate | intracellular | 2.1.2.1 | TASI_1367 or TASI_0323 or MetaCyc_GH5G_1362_MONOMER | -
S-aminomethyldihydrolipoylprotein:(6S)-tetrahydrofolate aminomethyltransferase (ammonia-forming) | NH4(+) + dihydrolipoylprotein + (6R)-5,10-methylenetetrahydrofolate ⇌ (6S)-5,6,7,8-tetrahydrofolate + S(8)-aminomethyldihydrolipoylprotein | intracellular | 2.1.2.10 | TASI_0323 or TASI_1367 | -
10-Formyltetrahydrofolate amidohydrolase | H2O + 10-formyltetrahydrofolate(2-) ⇌ H(+) + formate + (6S)-5,6,7,8-tetrahydrofolate | intracellular | 3.5.1.10 | TASI_0306 or MetaCyc_GH5G_305_MONOMER | -
Formate:tetrahydrofolate ligase (ADP-forming) | ATP + formate + (6S)-5,6,7,8-tetrahydrofolate ⇌ 10-formyltetrahydrofolate(2-) + ADP + phosphate | intracellular | 3.5.4.9, 6.3.4.3 | TASI_1089 or TASI_1257 or MetaCyc_GH5G_905_MONOMER | -
5,10-Methenyltetrahydrofolate 5-hydrolase (decyclizing) | H2O + (6R)-5,10-methenyltetrahydrofolate ⇌ H(+) + 10-formyltetrahydrofolate(2-) | intracellular | 3.5.4.9, 6.3.4.3 | TASI_0906 or MetaCyc_GH5G_905_MONOMER | -
10-Formyltetrahydrofolate:L-methionyl-tRNA N-formyltransferase | (6S)-5,6,7,8-tetrahydrofolate + N-formylmethionyl-tRNA(fMet) ⇌ 10-formyltetrahydrofolate(2-) + Met-tRNA(Met) | intracellular | 2.1.2.9 | TASI_0071 | -
5,6,7,8-tetrahydrofolate:NAD+ oxidoreductase | 2 H(+) + 2 NADH(2-) + folate ⇌ (6S)-5,6,7,8-tetrahydrofolate + 2 NAD(+) | intracellular | 1.5.1.3 | TASI_0327 | -
5,10-methylenetetrahydrofolate:NAD+ oxidoreductase | (6R)-5,10-methylenetetrahydrofolate + NAD(+) ⇌ NADH(2-) + (6R)-5,10-methenyltetrahydrofolate | intracellular | 1.5.1.15, 1.5.1.5 | TASI_0906 or MetaCyc_GH5G_905_MONOMER | -
S-Aminomethyldihydrolipoylprotein:(6S)-tetrahydrofolate aminomethyltransferase (ammonia-forming) | H2O + (6R)-5,10-methenyltetrahydrofolate ⇌ H(+) + 5-Formyltetrahydrofolate | intracellular | 2.1.2.10 | TASI_0323 | -
5-methyltetrahydrofolate:NAD+ oxidoreductase | H(+) + NADH(2-) + (6R)-5,10-methylenetetrahydrofolate ⇌ 5-methyltetrahydrofolate(2-) + NAD(+) | intracellular | 1.5.1.20 | - | -
5-Methyltetrahydrofolate:L-homocysteine S-methyltransferase | L-methionine zwitterion + (6S)-5,6,7,8-tetrahydrofolate ⇌ homocysteine zwitterion + 5-methyltetrahydrofolate(2-) | intracellular | 2.1.1.13, 2.1.1.14 | TASI_0322 | -
Trimethylsulfonium:tetrahydrofolate N-methyltransferase | H(+) + 5-methyltetrahydrofolate(2-) + dimethyl sulfide ⇌ trimethylsulfonium + (6S)-5,6,7,8-tetrahydrofolate | intracellular | 2.1.1.19 | - | -
5,6,7,8-tetrahydrofolate:NADP+ oxidoreductase | 2 H(+) + 2 NADPH + folate ⇌ 2 NADP(+) + (6S)-5,6,7,8-tetrahydrofolate | intracellular | 1.5.1.3 | TASI_0327 | -
5-Formiminotetrahydrofolate:L-glutamate N-formiminotransferase | L-glutamate + 5-formimidoyltetrahydrofolate(2-) ⇌ N-formimidoyl-L-glutamate(1-) + (6S)-5,6,7,8-tetrahydrofolate | intracellular | 2.1.2.5, 4.3.1.4 | TASI_1484 | -
5,10-Methylenetetrahydrofolate:D-alanine 2-hydroxymethyltransferase | D-alanine zwitterion + (6R)-5,10-methylenetetrahydrofolate + H2O ⇌ 2-methylserine zwitterion + (6S)-5,6,7,8-tetrahydrofolate | intracellular | 2.1.2.7 | TASI_0323 or TASI_1367 | -
5-methyltetrahydrofolate:ferredoxin oxidoreductase | 2 H(+) + 2 reduced ferredoxin + (6R)-5,10-methylenetetrahydrofolate ⇌ 2 oxidized ferredoxin + 5-methyltetrahydrofolate(2-) | intracellular | 1.5.7.1 | - | -